Pseudomonas putida KT2440_GCF_000007565.2.seed (wupeng1998/PEAR): One carbon pool by folate
Organism: Pseudomonas putida KT2440
8 reactions and 10 genes.
The model file names no subsystems; reactions are grouped by the subsystem or pathway that their identifiers have in BiGG, VMH, KEGG or MetaCyc, so a group may be only a fragment of its pathway.

- NADP + 5-Methyltetrahydrofolate <-> NADPH + H+ + 5-10-Methylenetetrahydrofolate in the cytosol. 5-methyltetrahydrofolate:NADP+ oxidoreductase (EC 1.5.1.20), encoded by WP_049587485.1 or WP_010955299.1.
- NADP + 5-10-Methylenetetrahydrofolate <-> NADPH + 5-10-Methenyltetrahydrofolate in the cytosol. 5,10-methylenetetrahydrofolate:NADP+ oxidoreductase (EC 1.5.1.5), encoded by WP_003250234.1 or WP_010952965.1.
- H2O + 5-10-Methenyltetrahydrofolate <-> H+ + 10-Formyltetrahydrofolate in the cytosol. 5,10-Methenyltetrahydrofolate 5-hydrolase(decyclizing) (EC 3.5.4.9), encoded by WP_003250234.1 or WP_010952965.1.
- 2 H+ + Tetrahydrofolate + N-Formyl-GAR <-> H2O + 5-10-Methenyltetrahydrofolate + GAR in the cytosol. rxn03005 (EC 2.1.2.2), encoded by WP_010952721.1.
- H2O + 5-10-Methenyltetrahydrofolate <-> H+ + 5-Formyltetrahydrofolate in the cytosol. S-Aminomethyldihydrolipoylprotein:(6S)-tetrahydrofolate aminomethyltransferase (ammonia-forming) (EC 2.1.2.10), encoded by WP_003247505.1 or WP_003255681.1.
- ATP + 5-Formyltetrahydrofolate -> ADP + Phosphate + 5-10-Methenyltetrahydrofolate in the cytosol. 5-Formyltetrahydrofolate cyclo-ligase (ADP-forming) (EC 6.3.3.2), encoded by WP_010955727.1.
- NADP + Tetrahydrofolate <-> NADPH + H+ + Dihydrofolate in the cytosol. 5,6,7,8-Tetrahydrofolate:NADP+ oxidoreductase (EC 1.5.1.3), encoded by WP_010955293.1 or WP_010955668.1.
- NADP + Dihydrofolate <-> NADPH + H+ + Folate in the cytosol. Dihydrofolate:NADP+ oxidoreductase (EC 1.5.1.3), encoded by WP_010955293.1 or WP_010955668.1.

Genes: WP_049587485.1, WP_010955299.1, WP_003250234.1, WP_010952965.1, WP_010955727.1, WP_010952721.1, WP_003247505.1, WP_003255681.1, WP_010955293.1, WP_010955668.1